A KEGG organism pathway
Organism: Chryseobacterium sp. KCF3-3 (Prokaryotes > Bacteria > Bacteroidota > Chryseobacterium)
Derived from the reference map by orthology, which does not show that the pathway is active here.
Only part of this genome's gene assignments is listed here.

Genes:
  rpoB (KCF3NO3_09440): DNA-directed RNA polymerase subunit beta [K03043; EC 2.7.7.6]
  rpoC (KCF3NO3_09430): DNA-directed RNA polymerase subunit beta' [K03046; EC 2.7.7.6]

This pathway is RNA polymerase - Chryseobacterium sp. KCF3-3.
KEGG pathway chrk03020
Class: Genetic Information Processing > Transcription
